EMBL GEMs Gracilibacillus timonensis Marseille P2481: Exchange and demand reactions
Organism: Gracilibacillus timonensis Marseille P2481
171 reactions.

Boundary reactions, extracellular space, both ways: (S)-Propane-1,2-diol; D-Glucose; H2O; 2-Dehydro-D-gluconate; H+; 2 Hydroxymethyl phenol; 2-Phosphoglycolate; L-Leucine; 3-Methylbutanoic acid; 4-Hydroxybenzaldehyde; L-Alanine; 4-Hydroxy-L-threonine; Chloride; Dextrin; L-Arabinose; L Arabinitol; 4-Aminobutanoate; Acetaldehyde; N-Acetyl-D-glucosamine; Acetate; Choline; N-Acetylneuraminate; Phosphate; Riboflavin; Adenosine; Ammonium; Agmatine; L-Malate; D-Alanyl-D-alanine; D-Alanine; Allantoin; Cys-Gly; Maltose; Maltotriose; N-Acetyl-D-glucosamine(anhydrous)N-Acetylmuramic acid; D Arabinose; Fe3+; Arbutin; L-Lysine; Ornithine; L-Ascorbate; L-Aspartate; Potassium; L-Proline; Cellobiose; Methanol; Alpha Methyl D glucoside; Beta Methylglucoside; R R 2 3 Butanediol; Butyrate (n-C4:0); Benzaldehyde; Benzoate; Calcium; 1,5-Diaminopentane; Cellulose (n=6 repeating units); Choline sulfate; Citrate; Magnesium; Mn2+; Co2+; Zinc; Succinate; Formate; CO2; L-Carnitine; Cytosine; Cu2+; Cu+; O2; L-Glutamate; Cytidine; Diacetyl; Deoxyadenosine; Deoxycytidine; D-Lactate; Deoxyribose; Deoxyuridine; Tetradecanoate (n-C14:0); Ethanolamine; Ethanol; H2; Fe2+; Folate; D-Fructose; L-Fucose; Fumarate; D-Galactose; D-Galactonate; D-Glucosamine; Reduced glutathione; D Gluconate; D-Glucuronate; Beta-1,3/1,4-glucan (Barley, n=6, Glc beta1->3,4 Glc); Beta-1,3/1,4-glucan (Barley, n=4, Glc beta1->3,4 Glc); Glycerol 3-phosphate; D-Glyceraldehyde; Glycine betaine; Glycolate; Glycerol; Oxidized glutathione; Hydrogen peroxide; Guanine; Hydrogen sulfide; Protoheme; 4-Hydroxyphenylacetate; Hydroquinone; Hypoxanthine; Taurine; L-Isoleucine; Myo-Inositol; Alpha L Arabinan; Lactose; L-Lactate; Laminaribiose; Maltoheptaose; Maltotetraose; D-Mannose; Mannotetraose; Two linked disacharide pentapeptide murein units (uncrosslinked, middle of chain); Two disacharide linked murein units, pentapeptide crosslinked tetrapeptide (A2pm->D-ala) (middle of chain); Two disacharide linked murein units, pentapeptide corsslinked tripeptide (A2pm->A2pm) (middle of chain); Three linked disacharide pentapeptide murein units (uncrosslinked, middle of chain); Three disacharide linked murein units (pentapeptide crosslinked tetrapeptide (A2pm->D-ala) tetrapeptide corsslinked tetrapeptide (A2pm->D-ala)) (middle of chain); Two disacharide linked murein units, tetrapeptide corsslinked tetrapeptide (A2pm->D-ala) (middle of chain); Three disacharide linked murein units (tetrapeptide crosslinked tetrapeptide (A2pm->D-ala) & tetrapeptide corsslinked tetrapeptide (A2pm->D-ala)) (middle of chain); Two linked disacharide pentapeptide and tetrapeptide murein units (uncrosslinked, middle of chain); Two linked disacharide tetrapeptide murein units (uncrosslinked, middle of chain); Two linked disacharide tetrapeptide and tripeptide murein units (uncrosslinked, middle of chain); Two linked disacharide pentapeptide and tripeptide murein units (uncrosslinked, middle of chain); Melibiose; D-Mannitol; Undecaprenyl-diphospho-N-acetylmuramoyl-(N-acetylglucosamine)-L-ala-D-glu-meso-2,6-diaminopimeloyl-D-ala-D-ala; Undecaprenyl diphosphate; Methanesulfonate; NMN; Nitrite; Nitrate; Nitric oxide; Uridine; Undecaprenyl diphosphate galactose-rhamnose-mannose-abequose-acetyl; (R)-Pantothenate; Propionate (n-C3:0); Putrescine; Pullulan (n=1200 repeat units, alpha-1,4 and alph-1,6 bounds); Pyruvate; Sulfate; Urate; L-Valine; Raffinose; Spermidine.

Boundary reactions, extracellular space, both ways: Urea; D-Ribose; L-Rhamnose; Salicin; D-Sorbitol; Sulfur; Sucrose; Thiamin; Thymidine; Toluene; Trehalose; Undecaprenyl phosphate; Xanthine; Xylan (4 backbone units, 1 glcur side chain); Xylotriose; D-Xylose; Xylobiose.

Boundary reactions, cytosol, leaves the system: P-Cresol; 5'-deoxyribose; 4-hydroxy-5-methyl-3(2H)-furanone; Siroheme.